Pathway: Degradation of aromatic compounds - Streptomyces sp. PAMC 26508
KEGG pathway strp01220
Organism: Streptomyces sp. PAMC 26508 (Prokaryotes > Bacteria > Actinomycetota > Streptomyces)
Derived from the reference map by orthology, which does not show that the pathway is active here.
Class: Pathway map

Microorganisms are known to be capable of degrading diverse chemical substances including man-made chemicals in the environment that are mostly aromatic compounds. This diagram illustrates combination patterns of reaction modules for biodegradation of aromatic compounds, consisting of three main types of ring dihydroxylation modules, followed by meta- or ortho-cleavage modules, together with an optional preprocessing module for converting methyl group to carboxyl group on the aromatic ring.

Reactions
- 2-Hydroxymuconate <=> gamma-Oxalocrotonate (R03966, EC 5.3.2.6). Catalysed by 4-oxalocrotonate tautomerase: F750_0147, F750_0354.
- 2-Hydroxy-5-methyl-cis,cis-muconate <=> 2-Oxo-5-methyl-cis-muconate (R05389, EC 5.3.2.6). Catalysed by 4-oxalocrotonate tautomerase: F750_0147, F750_0354.
- trans-Cinnamate => cis-3-(3-Carboxyethenyl)-3,5-cyclohexadiene-1,2-diol. trans-Cinnamate + Oxygen + NADH + H+ <=> cis-3-(3-Carboxyethenyl)-3,5-cyclohexadiene-1,2-diol + NAD+ (R06783, EC 1.14.12.19). Catalysed by 3-phenylpropionate/trans-cinnamate dioxygenase ferredoxin reductase component: F750_1970, F750_2319; 3-phenylpropionate/trans-cinnamate dioxygenase ferredoxin component: F750_1782.
- 4-Methylbenzyl alcohol => p-Tolualdehyde. 4-Methylbenzyl alcohol + NAD+ <=> p-Tolualdehyde + NADH + H+ (R05282, EC 1.1.1.90). Catalysed by aryl-alcohol dehydrogenase: F750_0449.
- 2-Methylbenzyl alcohol => 2-Methylbenzaldehyde. 2-Methylbenzyl alcohol + NAD+ <=> 2-Methylbenzaldehyde + NADH + H+ (R05348, EC 1.1.1.90). Catalysed by aryl-alcohol dehydrogenase: F750_0449.
- 3-Methylbenzyl alcohol => 3-Methylbenzaldehyde. 3-Methylbenzyl alcohol + NAD+ <=> 3-Methylbenzaldehyde + NADH + H+ (R05347, EC 1.1.1.90). Catalysed by aryl-alcohol dehydrogenase: F750_0449.
- 5-Carboxymethyl-2-hydroxymuconate <=> 5-Carboxy-2-oxohept-3-enedioate (R04379, EC 5.3.3.10). Catalysed by 5-carboxymethyl-2-hydroxymuconate isomerase: F750_2072.
- 2-Oxo-2,3-dihydrofuran-5-acetate => 3-Oxoadipate. 2-Oxo-2,3-dihydrofuran-5-acetate + H2O <=> 3-Oxoadipate (R02991, EC 3.1.1.24). Catalysed by 3-oxoadipate enol-lactonase / 4-carboxymuconolactone decarboxylase: F750_5838.
- Benzyl alcohol => Benzaldehyde. Benzyl alcohol + NAD+ <=> Benzaldehyde + NADH + H+ (R01763, EC 1.1.1.90). Catalysed by aryl-alcohol dehydrogenase: F750_0449.
- 2-Carboxy-2,5-dihydro-5-oxofuran-2-acetate => 2-Oxo-2,3-dihydrofuran-5-acetate. 2-Carboxy-2,5-dihydro-5-oxofuran-2-acetate <=> 2-Oxo-2,3-dihydrofuran-5-acetate + CO2 (R03470, EC 4.1.1.44). Catalysed by 3-oxoadipate enol-lactonase / 4-carboxymuconolactone decarboxylase: F750_5838.
- Phenol => 4-Hydroxybenzoate. 4-Hydroxybenzoate <=> Phenol + CO2 (R01238, EC 4.1.1.61). Catalysed by flavin prenyltransferase: ubiX (F750_3114).
- Adipate semialdehyde => Adipate. Adipate semialdehyde + NADP+ + H2O <=> Adipate + NADPH + H+ (R05099, EC 1.2.1.4). Catalysed by NADP-dependent aldehyde dehydrogenase: F750_1741.
- Phenylpropanoate => cis-3-(Carboxy-ethyl)-3,5-cyclo-hexadiene-1,2-diol. Phenylpropanoate + Oxygen + NADH + H+ <=> cis-3-(Carboxy-ethyl)-3,5-cyclo-hexadiene-1,2-diol + NAD+ (R06782, EC 1.14.12.19). Catalysed by 3-phenylpropionate/trans-cinnamate dioxygenase ferredoxin reductase component: F750_1970, F750_2319; 3-phenylpropionate/trans-cinnamate dioxygenase ferredoxin component: F750_1782.
- 1-Hydroxymethylnaphthalene => 1-Naphthaldehyde. 1-Hydroxymethylnaphthalene + NAD+ <=> 1-Naphthaldehyde + NADH + H+ (R06917, EC 1.1.1.1). Catalysed by S-(hydroxymethyl)glutathione dehydrogenase / alcohol dehydrogenase: F750_1516, F750_6111; alcohol dehydrogenase, propanol-preferring: F750_2535, F750_6374.
- (2-Naphthyl)methanol => 2-Naphthaldehyde. (2-Naphthyl)methanol + NAD+ <=> 2-Naphthaldehyde + NADH + H+ (R06927, EC 1.1.1.1). Catalysed by S-(hydroxymethyl)glutathione dehydrogenase / alcohol dehydrogenase: F750_1516, F750_6111; alcohol dehydrogenase, propanol-preferring: F750_2535, F750_6374.
